A KEGG organism pathway
Organism: Xanthomonas oryzae pv. oryzae MAFF 311018 (Prokaryotes > Bacteria > other Gammaproteobacteria > Xanthomonas)
The steps and any description are KEGG's general ones. This genome's genes are matched to them by orthology.

## Reactions
* Homogentisate => 4-Maleylacetoacetate. Homogentisate + Oxygen <=> 4-Maleylacetoacetate (R02519, EC 1.13.11.5). Catalysed by homogentisate 1,2-dioxygenase: XOO3845.
* 4-Maleylacetoacetate <=> 4-Fumarylacetoacetate (R03181, EC 5.2.1.2). Catalysed by maleylacetoacetate isomerase: XOO0702.
* 4-Fumarylacetoacetate => Fumarate + Acetoacetate. Acetoacetate + Fumarate <=> 4-Fumarylacetoacetate + H2O (R01364, EC 3.7.1.2). Catalysed by fumarylacetoacetate (FAA) hydrolase: XOO0701.

The pathway described above: Styrene degradation - Xanthomonas oryzae pv. oryzae MAFF 311018
KEGG pathway xom00643
Class: Metabolism > Xenobiotics biodegradation and metabolism
